Organism: Escherichia coli
Category: Metabolite Pathway / Metabolic

Summary:
Phospholipids are membrane components in E. coli. The major phospholipids of E. coli are phosphatidylethanolamine, phosphatidylglycerol, and cardiolipin. All phospholipids contain sn-glycerol-3-phosphate esterified with fatty acids at the sn-1 and sn-2 positions. The reaction starts from a glycerone phosphate (dihydroxyacetone phosphate) produced in glycolysis. The glycerone phosphate is transformed into an sn-glycerol 3-phosphate (glycerol 3 phosphate) by NADPH-driven glycerol-3-phosphate dehydrogenase. sn-Glycerol 3-phosphate is transformed to a 1-acyl-sn-glycerol 3-phosphate (lysophosphatidic acid). This can be achieved by an sn-glycerol-3-phosphate acyltransferase that interacts either with a long-chain acyl-CoA or with an acyl-[acp]. The 1-acyl-sn-glycerol 3-phosphate is transformed into a 1,2-diacyl-sn-glycerol 3-phosphate (phosphatidic acid) through a 1-acylglycerol-3-phosphate O-acyltransferase. This compound is then converted into a CPD-diacylglycerol through a CTP phosphatidate cytididyltransferase. CPD-diacylglycerol can be transformed either into an L-1-phosphatidylserine or an L-1-phosphatidylglycerol-phosphate through a phosphatidylserine synthase or a phosphatidylglycerophosphate synthase, respectively. The L-1-phosphatidylserine transforms into L-1-phosphatidylethanolamine through a phosphatidylserine decarboxylase. On the other hand, L-1-phosphatidylglycerol-phosphate gets transformed into an L-1-phosphatidyl-glycerol through a phosphatidylglycerophosphatase. These 2 products combine to produce a cardiolipin and an ethanolamine. The L-1 phosphatidyl-glycerol can also interact with cardiolipin synthase resulting in a glycerol and a cardiolipin.

Reactions and transport:
1. Water + 2 PGP(17:0/18:1(11Z)) => 2 PG(17:0/18:1(11Z)) + Phosphate; catalysed by phosphatidylglycerophosphatase (pgpB, pgpA)
2. PE(17:0cycw7c/17:0cycw7c) + PG(17:0/18:1(11Z)) => Ethanolamine + CL(17:0cycw7c/18:1(9Z)/17:0cycw7c/17:0cycw7c); catalysed by cardiolipin synthase c (clsC); EC 2.7.8.-
3. Dihydroxyacetone phosphate + Hydrogen Ion + NADPH => NADP + Glycerol 3-phosphate; catalysed by glycerol-3-phosphate dehydrogenase (aerobic) (gpsA); EC 1.1.1.94
4. Acyl carrier protein (acpP) + Glycerol 3-phosphate => Acyl carrier protein (acpP) + LPA(18:1(9Z)/0:0); catalysed by Glycerol-3-phosphate acyltransferase (plsB)
5. LPA(18:1(9Z)/0:0) + Stearoyl-CoA => Coenzyme A + DG(19:1(9Z)/18:1(9Z)/0:0); catalysed by 1-acyl-sn-glycerol-3-phosphate acyltransferase (plsC)
6. Cytidine triphosphate + Hydrogen Ion + DG(19:1(9Z)/18:1(9Z)/0:0) => CDP-DG(19:1(9Z)/18:1(9Z)) + Pyrophosphate; catalysed by Phosphatidate cytidylyltransferase (cdsA)
7. CDP-DG(19:1(9Z)/18:1(9Z)) + Glycerol 3-phosphate => Cytidine monophosphate + Hydrogen Ion + PGP(18:1(9Z)/18:1(9Z)); catalysed by CDP-diacylglycerol--glycerol-3-phosphate 3-phosphatidyltransferase (pgsA)
8. CDP-DG(19:1(9Z)/18:1(9Z)) + L-Serine => Cytidine monophosphate + Hydrogen Ion + PS(19:iso/18:1(9Z)); catalysed by CDP-diacylglycerol--serine O-phosphatidyltransferase (pssA)
9. Acyl carrier protein (acpP) + LPA(18:1(9Z)/0:0) => Acyl carrier protein (acpP) + DG(19:1(9Z)/18:1(9Z)/0:0); catalysed by 1-acyl-sn-glycerol-3-phosphate acyltransferase (plsC)
10. Octadecenoyl-CoA (N-C18:1CoA) + Glycerol 3-phosphate => Coenzyme A + LPA(18:1(9Z)/0:0); catalysed by Glycerol-3-phosphate acyltransferase (plsB)

Linked pathways:
glycolysis and pyruvate dehydrogenase (SMP00807)

Proteins:
1-acyl-sn-glycerol-3-phosphate acyltransferase (plsC, P26647); Glycerol-3-phosphate dehydrogenase [NAD(P)+] (gpsA, P0A6S7); Phosphatidylglycerophosphatase A (pgpA, P18200); CDP-diacylglycerol--serine O-phosphatidyltransferase (pssA, P23830); Acyl carrier protein (acpP, P0A6A8); Glycerol-3-phosphate acyltransferase (plsB, P0A7A7); CDP-diacylglycerol--glycerol-3-phosphate 3-phosphatidyltransferase (pgsA, P0ABF8); cardiolipin synthase c (clsC, P75919); Phosphatidate cytidylyltransferase (cdsA, P0ABG1); Phosphatidylglycerophosphatase B (pgpB, P0A924)

Metabolites:
CDP-DG(19:1(9Z)/18:1(9Z)); CL(17:0cycw7c/18:1(9Z)/17:0cycw7c/17:0cycw7c); Coenzyme A; Cytidine monophosphate; Cytidine triphosphate; DG(19:1(9Z)/18:1(9Z)/0:0); Dihydroxyacetone phosphate; Ethanolamine; Glycerol 3-phosphate; Hydrogen Ion; L-Serine; LPA(18:1(9Z)/0:0); NADP; NADPH; Octadecenoyl-CoA (N-C18:1CoA); PE(17:0cycw7c/17:0cycw7c); PG(17:0/18:1(11Z)); PGP(17:0/18:1(11Z)); PGP(18:1(9Z)/18:1(9Z)); PS(19:iso/18:1(9Z)); Phosphate; Pyrophosphate; Stearoyl-CoA; Water

References:
PMID 26443744, PMID 8041620, PMID 9278503, PMID 16738553, PMID 10074094, PMID 6251087, PMID 6997313, PMID 1557036, PMID 2995358, PMID 2002065, PMID 9205837, PMID 3042771, PMID 7610040, PMID 3003065, PMID 8195097, PMID 9097040, PMID 2846511, PMID 8940025

Pathway: Phospholipid Biosynthesis CL(17:0cycw7/18:1(9Z)/17:0cycw7/17:0cycw7) (SMP0001480, PW001465)